180_genome (pavan-kumar-s/community_modelling), a genome-scale metabolic model of an organism or community that the file does not name: subsystems with one or two reactions (part 3 of 4)

Rapoport-Luebering glycolytic shunt
1. 2,3-bisphospho-D-glycerate 2-phosphohydrolase (rxn01104_c0), EC 5.4.2.11, 3.1.3.13
   H2O + DPG -> Phosphate + 2 H+ + 3-Phosphoglycerate  (cytosol)
2. 2-Phospho-D-glycerate 2,3-phosphomutase (rxn01106_c0), EC 5.4.2.12
   2-Phospho-D-glycerate <-> 3-Phosphoglycerate  (cytosol)
   Genes: NODE_1_280852_282387

pentose phosphate pathway (oxidative branch) I
1. 6-Phospho-D-gluconate:NADP+ 2-oxidoreductase (decarboxylating) (rxn01115_c0), EC 1.1.1.44
   NADP + 6-Phospho-D-gluconate -> CO2 + NADPH + D-Ribulose5-phosphate  (cytosol)
   Genes: NODE_1_1014186_1012801
2. rxn11040 (rxn11040_c0), EC 1.1.1.44
   NAD + 6-Phospho-D-gluconate -> CO2 + NADH + D-Ribulose5-phosphate  (cytosol)
   Genes: NODE_1_1014186_1012801

succinoglycan biosynthesis
1. UDP galactose:undecaprenyl-phosphate galactose phosphotransferase (rxn01119_c0), EC 2.7.8.6
   UDP-galactose + Undecaprenylphosphate <-> UMP + alpha-D-Galactosyl-diphosphoundecaprenol  (cytosol)

Salmonella enterica serotype O:4 O antigen biosynthesis (group B1)
1. UDP galactose:undecaprenyl-phosphate galactose phosphotransferase (rxn01119_c0), EC 2.7.8.6
   UDP-galactose + Undecaprenylphosphate <-> UMP + alpha-D-Galactosyl-diphosphoundecaprenol  (cytosol)

Salmonella enterica serotype O:8 O antigen biosynthesis
1. UDP galactose:undecaprenyl-phosphate galactose phosphotransferase (rxn01119_c0), EC 2.7.8.6
   UDP-galactose + Undecaprenylphosphate <-> UMP + alpha-D-Galactosyl-diphosphoundecaprenol  (cytosol)

Salmonella enterica serotype O:9 O antigen biosynthesis
1. UDP galactose:undecaprenyl-phosphate galactose phosphotransferase (rxn01119_c0), EC 2.7.8.6
   UDP-galactose + Undecaprenylphosphate <-> UMP + alpha-D-Galactosyl-diphosphoundecaprenol  (cytosol)

Salmonella enterica serotype O:3,10 O antigen biosynthesis
1. UDP galactose:undecaprenyl-phosphate galactose phosphotransferase (rxn01119_c0), EC 2.7.8.6
   UDP-galactose + Undecaprenylphosphate <-> UMP + alpha-D-Galactosyl-diphosphoundecaprenol  (cytosol)

Salmonella enterica serotype O:9,46 O antigen biosynthesis
1. UDP galactose:undecaprenyl-phosphate galactose phosphotransferase (rxn01119_c0), EC 2.7.8.6
   UDP-galactose + Undecaprenylphosphate <-> UMP + alpha-D-Galactosyl-diphosphoundecaprenol  (cytosol)

Salmonella enterica serotype O:2 O antigen biosynthesis
1. UDP galactose:undecaprenyl-phosphate galactose phosphotransferase (rxn01119_c0), EC 2.7.8.6
   UDP-galactose + Undecaprenylphosphate <-> UMP + alpha-D-Galactosyl-diphosphoundecaprenol  (cytosol)

alginate degradation
1. ATP:2-dehydro-3-deoxy-D-gluconate 6-phosphotransferase (rxn01123_c0), EC 2.7.1.178, 2.7.1.45
   ATP + 2-keto-3-deoxygluconate -> H+ + ADP + 2-Keto-3-deoxy-6-phosphogluconate  (cytosol)
   Genes: NODE_1_1835635_1834679
2. ATP:2-dehydro-3-deoxy-D-gluconate 6-phosphotransferase (rxn15220_c0), EC 2.7.1.178, 2.7.1.45
   ATP + 2-keto-3-deoxygluconate -> H+ + ADP + 2-Dehydro-3-deoxy-D-galactonate 6-phosphate  (cytosol)
   Genes: NODE_1_1835635_1834679

2-deoxy-D-glucose 6-phosphate degradation
1. 2-Dehydro-3-deoxy-D-gluconate:NAD+ 5-oxidoreductase (rxn01124_c0), EC 1.1.1.125
   NAD + 2-keto-3-deoxygluconate <-> H+ + NADH + 2,5-Diketo-3-deoxy-D-gluconate  (cytosol)
   Genes: NODE_1_1225880_1225131 or NODE_1_1337391_1336639
2. 2-deoxy-D-gluconate 3-dehydrogenase (rxn02842_c0), EC 1.1.1.125
   NAD + 2-Deoxy-D-gluconate <-> H+ + NADH + 3-Dehydro-2-deoxy-D-gluconate  (cytosol)
   Genes: NODE_1_1225880_1225131

acetone degradation I (to methylglyoxal)
1. Propan-2-ol:NADP+ oxidoreductase (rxn01130_c0), EC 1.1.1.80
   H+ + Acetone + NADPH <-> NADP + 2-Propanol  (cytosol)
   Genes: NODE_1_1748201_1747149

acetone degradation II (to acetoacetate)
1. Propan-2-ol:NADP+ oxidoreductase (rxn01130_c0), EC 1.1.1.80
   H+ + Acetone + NADPH <-> NADP + 2-Propanol  (cytosol)
   Genes: NODE_1_1748201_1747149

acetone degradation III (to propane-1,2-diol)
1. Propan-2-ol:NADP+ oxidoreductase (rxn01130_c0), EC 1.1.1.80
   H+ + Acetone + NADPH <-> NADP + 2-Propanol  (cytosol)
   Genes: NODE_1_1748201_1747149

methylamine degradation II
1. L-Glutamate:methylamine ligase (ADP-forming) (rxn01159_c0), EC 6.3.4.12
   ATP + L-Glutamate + Methanamine -> Phosphate + H+ + ADP + N5-Methyl-L-glutamine  (cytosol)
   Genes: NODE_1_2146521_2147819

acrylate degradation
1. 3-hydroxypropanoate:NAD+ oxidoreductase (rxn01174_c0), EC 1.1.1.59
   NAD + Hydracrylic acid <-> H+ + NADH + 3-Oxopropanoate  (cytosol)
2. 3-Hydroxypropionyl-CoA hydro-lyase (rxn02181_c0), EC 4.2.1.116
   3-Hydroxypropanoyl-CoA <-> H2O + Acrylyl-CoA  (cytosol)
   Genes: NODE_1_1844415_1843636 or NODE_1_1845251_1844496 or NODE_1_476354_477106

D-arabitol degradation
1. ATP:D-xylulose 5-phosphotransferase (rxn01199_c0), EC 2.7.1.17
   ATP + D-Lyxulose -> H+ + ADP + D-Xylulose5-phosphate  (cytosol)
   Genes: NODE_1_623104_621617

xylitol degradation
1. Xylitol:NAD+ 2-oxidoreductase (D-xylulose-forming) (rxn01385_c0), EC 1.1.1.9
   NAD + Xylitol <-> H+ + NADH + D-Lyxulose  (cytosol)
   Genes: NODE_2_34432_33404
2. ATP:D-xylulose 5-phosphotransferase (rxn01199_c0), EC 2.7.1.17
   ATP + D-Lyxulose -> H+ + ADP + D-Xylulose5-phosphate  (cytosol)
   Genes: NODE_1_623104_621617

D-xylose degradation I
1. ATP:D-xylulose 5-phosphotransferase (rxn01199_c0), EC 2.7.1.17
   ATP + D-Lyxulose -> H+ + ADP + D-Xylulose5-phosphate  (cytosol)
   Genes: NODE_1_623104_621617

tetrahydrofolate biosynthesis
1. 10-Formyltetrahydrofolate:L-glutamate ligase (ADP-forming) (rxn01210_c0), EC 6.3.2.12
   ATP + L-Glutamate + 10-Formyltetrahydrofolate -> Phosphate + H+ + ADP + 10-Formyl-THF-L-glutamate  (cytosol)
   Genes: NODE_1_1315548_1314274
2. 7,8-dihydropteroate:L-glutamate ligase (ADP-forming) (rxn01603_c0), EC 6.3.2.12
   ATP + L-Glutamate + Dihydropteroate -> Phosphate + H+ + ADP + Dihydrofolate  (cytosol)
   Genes: NODE_1_1315548_1314274

L-histidine degradation III
1. 5,10-Methenyltetrahydrofolate 5-hydrolase(decyclizing) (rxn01211_c0), EC 3.5.4.9
   H2O + 5-10-Methenyltetrahydrofolate <-> H+ + 10-Formyltetrahydrofolate  (cytosol)
   Genes: NODE_1_930074_929238

tetrahydrofolate salvage from 5,10-methenyltetrahydrofolate
1. 5,10-Methenyltetrahydrofolate 5-hydrolase(decyclizing) (rxn01211_c0), EC 3.5.4.9
   H2O + 5-10-Methenyltetrahydrofolate <-> H+ + 10-Formyltetrahydrofolate  (cytosol)
   Genes: NODE_1_930074_929238
2. 10-Formyltetrahydrofolate:5'-phosphoribosylglycinamide formyltransferase (rxn03004_c0), EC 2.1.2.2
   10-Formyltetrahydrofolate + GAR <-> H+ + Tetrahydrofolate + N-Formyl-GAR  (cytosol)
   Genes: NODE_1_30581_31201

geranyl diphosphate biosynthesis
1. Dimethylallyl-diphosphate:isopentenyl-diphosphate (rxn01213_c0), EC 2.5.1.1
   Isopentenyldiphosphate + DMAPP <-> PPi + H+ + Geranyldiphosphate  (cytosol)
   Genes: NODE_2_161938_161138

(3S)-linalool biosynthesis
1. Dimethylallyl-diphosphate:isopentenyl-diphosphate (rxn01213_c0), EC 2.5.1.1
   Isopentenyldiphosphate + DMAPP <-> PPi + H+ + Geranyldiphosphate  (cytosol)
   Genes: NODE_2_161938_161138

linalool biosynthesis I
1. Dimethylallyl-diphosphate:isopentenyl-diphosphate (rxn01213_c0), EC 2.5.1.1
   Isopentenyldiphosphate + DMAPP <-> PPi + H+ + Geranyldiphosphate  (cytosol)
   Genes: NODE_2_161938_161138

ipsdienol biosynthesis
1. Dimethylallyl-diphosphate:isopentenyl-diphosphate (rxn01213_c0), EC 2.5.1.1
   Isopentenyldiphosphate + DMAPP <-> PPi + H+ + Geranyldiphosphate  (cytosol)
   Genes: NODE_2_161938_161138

viridicatumtoxin biosynthesis
1. Dimethylallyl-diphosphate:isopentenyl-diphosphate (rxn01213_c0), EC 2.5.1.1
   Isopentenyldiphosphate + DMAPP <-> PPi + H+ + Geranyldiphosphate  (cytosol)
   Genes: NODE_2_161938_161138

(3R)-linalool biosynthesis
1. Dimethylallyl-diphosphate:isopentenyl-diphosphate (rxn01213_c0), EC 2.5.1.1
   Isopentenyldiphosphate + DMAPP <-> PPi + H+ + Geranyldiphosphate  (cytosol)
   Genes: NODE_2_161938_161138

L-glutamate degradation IX (via 4-aminobutanoate)
1. 3-Sulfo-L-alanine carboxy-lyase (taurine-forming) (rxn01231_c0), EC 4.1.1.29
   H+ + L-Cysteate -> CO2 + Taurine  (cytosol)
   Genes: NODE_1_69931_70977

taurine biosynthesis I
1. 3-Sulfo-L-alanine carboxy-lyase (taurine-forming) (rxn01231_c0), EC 4.1.1.29
   H+ + L-Cysteate -> CO2 + Taurine  (cytosol)
   Genes: NODE_1_69931_70977

taurine degradation III
1. Taurine:2-oxoglutarate aminotransferase (rxn01233_c0), EC 2.6.1.55
   2-Oxoglutarate + Taurine -> L-Glutamate + Sulfoacetaldehyde  (cytosol)
   Genes: NODE_1_1310203_1308893

chorismate biosynthesis from 3-dehydroquinate
1. Phosphoenolpyruvate:3-phosphoshikimate 5-O-(1-carboxyvinyl)-transferase (rxn02476_c0), EC 2.5.1.19
   Phosphoenolpyruvate + 3-phosphoshikimate <-> Phosphate + 5-O--1-Carboxyvinyl-3-phosphoshikimate  (cytosol)
   Genes: NODE_1_1071767_1073026
2. 5-O-(1-Carboxyvinyl)-3-phosphoshikimate phosphate-lyase (chorismate-forming) (rxn01255_c0), EC 4.2.3.5, 4.6.1.4
   5-O--1-Carboxyvinyl-3-phosphoshikimate -> Phosphate + Chorismate  (cytosol)
   Genes: NODE_1_451536_450466

L-tyrosine biosynthesis II
1. Chorismate pyruvatemutase (rxn01256_c0), EC 5.4.99.5
   Chorismate -> Prephenate  (cytosol)
2. L-arogenate:2-oxoglutarate aminotransferase (rxn05036_c0), EC 2.6.1.79
   2-Oxoglutarate + Pretyrosine <-> L-Glutamate + Prephenate  (cytosol)
   Genes: NODE_1_82249_83439 or NODE_1_886955_885795 or NODE_1_1849522_1850661

L-phenylalanine biosynthesis II
1. Chorismate pyruvatemutase (rxn01256_c0), EC 5.4.99.5
   Chorismate -> Prephenate  (cytosol)
2. L-arogenate:2-oxoglutarate aminotransferase (rxn05036_c0), EC 2.6.1.79
   2-Oxoglutarate + Pretyrosine <-> L-Glutamate + Prephenate  (cytosol)
   Genes: NODE_1_82249_83439 or NODE_1_886955_885795 or NODE_1_1849522_1850661

L-tyrosine biosynthesis III
1. Chorismate pyruvatemutase (rxn01256_c0), EC 5.4.99.5
   Chorismate -> Prephenate  (cytosol)
2. L-arogenate:2-oxoglutarate aminotransferase (rxn05036_c0), EC 2.6.1.79
   2-Oxoglutarate + Pretyrosine <-> L-Glutamate + Prephenate  (cytosol)
   Genes: NODE_1_82249_83439 or NODE_1_886955_885795 or NODE_1_1849522_1850661

bacilysin biosynthesis
1. Chorismate pyruvatemutase (rxn01256_c0), EC 5.4.99.5
   Chorismate -> Prephenate  (cytosol)

4-aminobenzoate biosynthesis
1. chorismate:L-glutamine aminotransferase (rxn01257_c0), EC 2.6.1.85, 6.3.5.8
   L-Glutamine + Chorismate <-> L-Glutamate + ADC  (cytosol)
   Genes: NODE_1_986001_984583 and NODE_1_984580_984023

chloramphenicol biosynthesis
1. chorismate:L-glutamine aminotransferase (rxn01257_c0), EC 2.6.1.85, 6.3.5.8
   L-Glutamine + Chorismate <-> L-Glutamate + ADC  (cytosol)
   Genes: NODE_1_986001_984583 and NODE_1_984580_984023

3-dimethylallyl-4-hydroxybenzoate biosynthesis
1. Prephenate:NAD+ oxidoreductase(decarboxylating) (rxn01268_c0), EC 1.3.1.12
   NAD + Prephenate -> CO2 + NADH + p-hydroxyphenylpyruvate  (cytosol)
   Genes: NODE_1_1070726_1071730

D-gluconate degradation
1. ATP:D-Gluconate 6-phosphotransferase (rxn01275_c0), EC 2.7.1.12
   ATP + GLCN -> H+ + ADP + 6-Phospho-D-gluconate  (cytosol)
   Genes: NODE_1_623104_621617

L-idonate degradation
1. ATP:D-Gluconate 6-phosphotransferase (rxn01275_c0), EC 2.7.1.12
   ATP + GLCN -> H+ + ADP + 6-Phospho-D-gluconate  (cytosol)
   Genes: NODE_1_623104_621617

sorbitol biosynthesis II
1. ATP:D-Gluconate 6-phosphotransferase (rxn01275_c0), EC 2.7.1.12
   ATP + GLCN -> H+ + ADP + 6-Phospho-D-gluconate  (cytosol)
   Genes: NODE_1_623104_621617

caffeine degradation III (bacteria, via demethylation)
1. hypoxanthine:NAD+ oxidoreductase (rxn01297_c0), EC 1.17.1.4, 1.1.1.204
   H2O + NAD + HYXN <-> H+ + NADH + XAN  (cytosol)
   Genes: NODE_1_1304994_1307222
2. xanthine:NAD+ oxidoreductase (rxn01522_c0), EC 1.17.1.4, 1.1.1.204
   H2O + NAD + XAN <-> H+ + NADH + Urate  (cytosol)
   Genes: NODE_1_1304994_1307222

theophylline degradation
1. hypoxanthine:NAD+ oxidoreductase (rxn01297_c0), EC 1.17.1.4, 1.1.1.204
   H2O + NAD + HYXN <-> H+ + NADH + XAN  (cytosol)
   Genes: NODE_1_1304994_1307222
2. xanthine:NAD+ oxidoreductase (rxn01522_c0), EC 1.17.1.4, 1.1.1.204
   H2O + NAD + XAN <-> H+ + NADH + Urate  (cytosol)
   Genes: NODE_1_1304994_1307222

beta-(1,4)-mannan degradation
1. D-Mannose 6-phosphate 1,6-phosphomutase (rxn01329_c0), EC 5.4.2.8, 2.7.5.7
   D-mannose-6-phosphate <-> D-Mannose1-phosphate  (cytosol)
   Genes: NODE_1_1884313_1882682

beta-1,4-D-mannosyl-N-acetyl-D-glucosamine degradation
1. D-Mannose 6-phosphate 1,6-phosphomutase (rxn01329_c0), EC 5.4.2.8, 2.7.5.7
   D-mannose-6-phosphate <-> D-Mannose1-phosphate  (cytosol)
   Genes: NODE_1_1884313_1882682

3-dehydroquinate biosynthesis I
1. Phosphoenolpyruvate:D-erythrose-4-phosphate C-(1-carboxyvinyl)transferase (phosphate hydrolysing, 2-carboxy-2-oxoethyl-forming) (rxn01332_c0), EC 2.5.1.54, 4.1.2.15
   H2O + Phosphoenolpyruvate + D-Erythrose4-phosphate -> Phosphate + DAHP  (cytosol)
   Genes: NODE_1_737086_738087
2. 2-Dehydro-3-deoxy-D-arabino-heptonate 7-phosphate phosphate-lyase (cyclyzing) (rxn02212_c0), EC 4.2.3.4, 4.6.1.3
   DAHP -> Phosphate + 5-Dehydroquinate  (cytosol)
   Genes: NODE_1_1159278_1158229

androgen biosynthesis
1. Testosterone:NADP+ 17-oxidoreductase (rxn01338_c0), EC 1.1.1.64
   NADP + Testosterone <-> H+ + NADPH + Androstenedione  (cytosol)
   Genes: NODE_1_1359852_1359034

backdoor pathway of androgen biosynthesis
1. Testosterone:NADP+ 17-oxidoreductase (rxn01338_c0), EC 1.1.1.64
   NADP + Testosterone <-> H+ + NADPH + Androstenedione  (cytosol)
   Genes: NODE_1_1359852_1359034

pyrimidine ribonucleosides degradation
1. Uridine:phosphate alpha-D-ribosyltransferase (rxn01366_c0), EC 2.4.2.3, 2.4.2.2
   Phosphate + Uridine <-> Uracil + Ribose 1-phosphate  (cytosol)
   Genes: NODE_1_1370385_1369132
2. 5-fluorouridine:phosphate alpha-D-ribosyltransferase (rxn11757_c0), EC 2.4.2.2, 2.4.2.3
   Ribose 1-phosphate + 5-FU <-> Phosphate + 5-Fluorouridine  (cytosol)
   Genes: NODE_1_1370385_1369132

type IV lipoteichoic acid biosynthesis (S. pneumoniae)
1. CTP:choline-phosphate cytidylyltransferase (rxn01380_c0), EC 2.7.7.15
   CTP + Phosphocholine <-> PPi + CDPcholine  (cytosol)
2. CTP:choline-phosphate cytidylyltransferase (rxn01885_c0), EC 2.7.7.15
   CTP + 2-Trimethylaminoethylphosphonate <-> PPi + CMP-2-trimethylaminoethylphosphonate  (cytosol)

cell-surface glycoconjugate-linked phosphocholine biosynthesis
1. CTP:choline-phosphate cytidylyltransferase (rxn01380_c0), EC 2.7.7.15
   CTP + Phosphocholine <-> PPi + CDPcholine  (cytosol)
2. CTP:choline-phosphate cytidylyltransferase (rxn01885_c0), EC 2.7.7.15
   CTP + 2-Trimethylaminoethylphosphonate <-> PPi + CMP-2-trimethylaminoethylphosphonate  (cytosol)

L-lysine degradation V
1. L-2-Aminoadipate:2-oxoglutarate aminotransferase (rxn01423_c0), EC 2.6.1.39
   2-Oxoglutarate + L-2-Aminoadipate <-> L-Glutamate + 2-Oxoadipate  (cytosol)
   Genes: NODE_1_82285_83442 or NODE_1_886955_885795 or NODE_1_1849522_1850661

L-lysine degradation II (L-pipecolate pathway)
1. L-2-Aminoadipate:2-oxoglutarate aminotransferase (rxn01423_c0), EC 2.6.1.39
   2-Oxoglutarate + L-2-Aminoadipate <-> L-Glutamate + 2-Oxoadipate  (cytosol)
   Genes: NODE_1_82285_83442 or NODE_1_886955_885795 or NODE_1_1849522_1850661

L-arginine degradation VIII (arginine oxidase pathway)
1. 4-Guanidinobutanoate amidinohydrolase (rxn01462_c0), EC 3.5.3.7
   H2O + 4-Guanidinobutanoate -> GABA + Urea  (cytosol)

L-arginine degradation XI
1. 4-Guanidinobutanoate amidinohydrolase (rxn01462_c0), EC 3.5.3.7
   H2O + 4-Guanidinobutanoate -> GABA + Urea  (cytosol)

L-arginine degradation IX (arginine:pyruvate transaminase pathway)
1. 4-Guanidinobutanoate amidinohydrolase (rxn01462_c0), EC 3.5.3.7
   H2O + 4-Guanidinobutanoate -> GABA + Urea  (cytosol)
2. L-arginine:pyruvate aminotransferase (rxn11731_c0), EC 2.6.1.84
   Pyruvate + L-Arginine <-> L-Alanine + 2-Oxo-5-guanidinopentanoate  (cytosol)
   Genes: NODE_1_886952_885786 or NODE_1_1849522_1850661

L-arginine degradation XII
1. 4-Guanidinobutanoate amidinohydrolase (rxn01462_c0), EC 3.5.3.7
   H2O + 4-Guanidinobutanoate -> GABA + Urea  (cytosol)

methyl phomopsenoate biosynthesis
1. Geranyl-diphosphate:isopentenyl-diphosphate geranyltrans-transferase (rxn01466_c0), EC 2.5.1.10
   Isopentenyldiphosphate + Geranyldiphosphate -> PPi + H+ + Farnesyldiphosphate  (cytosol)
   Genes: NODE_2_161938_161138
2. trans,trans-Farnesyl-diphosphate:isopentenyl-diphosphate farnesyltranstransferase (rxn01486_c0), EC 2.5.1.29
   Isopentenyldiphosphate + Farnesyldiphosphate -> PPi + H+ + Geranylgeranyl diphosphate  (cytosol)
   Genes: NODE_2_161938_161138

geranylgeranyl diphosphate biosynthesis
1. trans,trans-Farnesyl-diphosphate:isopentenyl-diphosphate farnesyltranstransferase (rxn01486_c0), EC 2.5.1.29
   Isopentenyldiphosphate + Farnesyldiphosphate -> PPi + H+ + Geranylgeranyl diphosphate  (cytosol)
   Genes: NODE_2_161938_161138

fusicoccin A biosynthesis
1. trans,trans-Farnesyl-diphosphate:isopentenyl-diphosphate farnesyltranstransferase (rxn01486_c0), EC 2.5.1.29
   Isopentenyldiphosphate + Farnesyldiphosphate -> PPi + H+ + Geranylgeranyl diphosphate  (cytosol)
   Genes: NODE_2_161938_161138

plaunotol biosynthesis
1. trans,trans-Farnesyl-diphosphate:isopentenyl-diphosphate farnesyltranstransferase (rxn01486_c0), EC 2.5.1.29
   Isopentenyldiphosphate + Farnesyldiphosphate -> PPi + H+ + Geranylgeranyl diphosphate  (cytosol)
   Genes: NODE_2_161938_161138

paspaline biosynthesis
1. trans,trans-Farnesyl-diphosphate:isopentenyl-diphosphate farnesyltranstransferase (rxn01486_c0), EC 2.5.1.29
   Isopentenyldiphosphate + Farnesyldiphosphate -> PPi + H+ + Geranylgeranyl diphosphate  (cytosol)
   Genes: NODE_2_161938_161138

brassicicene C biosynthesis
1. trans,trans-Farnesyl-diphosphate:isopentenyl-diphosphate farnesyltranstransferase (rxn01486_c0), EC 2.5.1.29
   Isopentenyldiphosphate + Farnesyldiphosphate -> PPi + H+ + Geranylgeranyl diphosphate  (cytosol)
   Genes: NODE_2_161938_161138

ophiobolin F biosynthesis
1. trans,trans-Farnesyl-diphosphate:isopentenyl-diphosphate farnesyltranstransferase (rxn01486_c0), EC 2.5.1.29
   Isopentenyldiphosphate + Farnesyldiphosphate -> PPi + H+ + Geranylgeranyl diphosphate  (cytosol)
   Genes: NODE_2_161938_161138

ferrichrome A biosynthesis
1. (S)-3-Hydroxy-3-methylglutaryl-CoA hydro-lyase (trans-3-methylglutaconyl-CoA-forming) (rxn01504_c0), EC 4.2.1.18
   HMG-CoA <-> H2O + 3-Methylglutaconyl-CoA  (cytosol)
   Genes: NODE_1_1844400_1843636 or NODE_1_1845239_1844475 or NODE_1_1888284_1889060

chitin derivatives degradation
1. N-Acetyl-D-glucosamine 1-phosphate 1,6-phosphomutase (rxn01505_c0), EC 5.4.2.3, 2.7.5.2
   N-Acetyl-D-glucosamine 6-phosphate <-> N-Acetyl-D-glucosamine1-phosphate  (cytosol)
   Genes: NODE_1_2262316_2263662

pyrimidine deoxyribonucleosides salvage
1. 5,10-Methylenetetrahydrofolate:dUMP C-methyltransferase (rxn01520_c0), EC 2.1.1.45
   5-10-Methylenetetrahydrofolate + dUMP -> dTMP + Dihydrofolate  (cytosol)
   Genes: NODE_1_1923013_1922207
2. TMDSf (rxn11007_c0), EC 2.1.1.45
   5-10-Methylenetetrahydrofolate + dUMP + FMNH2 <-> H+ + FMN + Tetrahydrofolate + dTMP  (cytosol)
   Genes: NODE_1_1923013_1922207

retinoate biosynthesis I
1. Retinol:NAD+ oxidoreductase (rxn01530_c0), EC 1.1.1.1
   NAD + Retinol <-> H+ + NADH + Retinal  (cytosol)
   Genes: NODE_1_1233356_1230774 or NODE_1_83723_84520

base-degraded thiamine salvage
1. Thiamin hydrolase (rxn01537_c0), EC 3.5.99.2
   H2O + Thiamin -> H+ + Toxopyrimidine + 4-Methyl-5--2-hydroxyethyl-thiazole  (cytosol)
   Genes: NODE_1_1386442_1385780

methylglyoxal degradation II
1. (S)-Lactaldehyde:NADP+ oxidoreductase (rxn01618_c0), EC 1.1.1.283
   H+ + NADPH + 2-Oxopropanal -> NADP + L-Lactaldehyde  (cytosol)
   Genes: NODE_1_1359852_1359034 or NODE_1_853951_853148

L-lysine degradation III
1. 5-Aminopentanoate:2-oxoglutarate aminotransferase (rxn01631_c0), EC 2.6.1.48
   2-Oxoglutarate + 5-Aminopentanoate <-> L-Glutamate + 5-Oxopentanoate  (cytosol)
   Genes: NODE_1_2156305_2157489 or NODE_2_123559_122369

L-lysine degradation IV
1. 5-Aminopentanoate:2-oxoglutarate aminotransferase (rxn01631_c0), EC 2.6.1.48
   2-Oxoglutarate + 5-Aminopentanoate <-> L-Glutamate + 5-Oxopentanoate  (cytosol)
   Genes: NODE_1_2156305_2157489 or NODE_2_123559_122369

DIBOA-glucoside biosynthesis
1. (1S,2R)-1-C-(indol-3-yl)glycerol 3-phosphate D-glyceraldehyde-3-phosphate-lyase (rxn01682_c0), EC 4.2.1.20
   Indoleglycerol phosphate <-> indol + Glyceraldehyde3-phosphate  (cytosol)
   Genes: NODE_1_980308_979649 and NODE_1_981512_980358

glycerol degradation III
1. Propane-1,3-diol:NAD+ 1-oxidoreductase (rxn01710_c0), EC 1.1.1.1
   H+ + NADH + Propanal <-> NAD + Optal  (cytosol)
   Genes: NODE_1_1233356_1230774 or NODE_1_1749470_1748298
2. propane-1,3-diol:NAD+ 1-oxidoreductase (rxn02235_c0), EC 1.1.1.202
   NAD + 1,3-Propanediol <-> H+ + NADH + 3-Hydroxypropanal  (cytosol)
   Genes: NODE_1_1749470_1748298

1,2-propanediol biosynthesis from lactate (engineered)
1. Propane-1,2-diol:NAD+ 1-oxidoreductase (rxn01879_c0), EC 1.1.1.21, 1.1.1.139
   NADP + 1,2-Propanediol <-> H+ + NADPH + Lactaldehyde  (cytosol)
   Genes: NODE_1_853957_853154
2. Propane-1,2-diol:NAD+ 1-oxidoreductase (rxn15345_c0), EC 1.1.1.21, 1.1.1.139
   NADP + (2S)-propane-1,2-diol <-> H+ + NADPH + L-Lactaldehyde  (cytosol)
   Genes: NODE_1_853957_853154

m-cresol degradation
1. Phenylethylalcohol:NAD+ oxidoreductase (rxn01902_c0), EC 1.1.1.1
   NAD + 2-phenylethanol <-> H+ + NADH + alpha-Tolualdehyde  (cytosol)
   Genes: NODE_1_1233356_1230774
2. 4-Hydroxyphenylethanol:NAD+ oxidoreductase (rxn02996_c0), EC 1.1.1.1
   NAD + Tyrosol <-> H+ + NADH + 4-Hydroxyphenylacetaldehyde  (cytosol)
   Genes: NODE_1_1233356_1230774

1,3-dimethylbenzene degradation to 3-methylbenzoate
1. Phenylethylalcohol:NAD+ oxidoreductase (rxn01902_c0), EC 1.1.1.1
   NAD + 2-phenylethanol <-> H+ + NADH + alpha-Tolualdehyde  (cytosol)
   Genes: NODE_1_1233356_1230774
2. 4-Hydroxyphenylethanol:NAD+ oxidoreductase (rxn02996_c0), EC 1.1.1.1
   NAD + Tyrosol <-> H+ + NADH + 4-Hydroxyphenylacetaldehyde  (cytosol)
   Genes: NODE_1_1233356_1230774

1,4-dimethylbenzene degradation to 4-methylbenzoate
1. Phenylethylalcohol:NAD+ oxidoreductase (rxn01902_c0), EC 1.1.1.1
   NAD + 2-phenylethanol <-> H+ + NADH + alpha-Tolualdehyde  (cytosol)
   Genes: NODE_1_1233356_1230774
2. 4-Hydroxyphenylethanol:NAD+ oxidoreductase (rxn02996_c0), EC 1.1.1.1
   NAD + Tyrosol <-> H+ + NADH + 4-Hydroxyphenylacetaldehyde  (cytosol)
   Genes: NODE_1_1233356_1230774

3-chlorotoluene degradation II
1. Phenylethylalcohol:NAD+ oxidoreductase (rxn01902_c0), EC 1.1.1.1
   NAD + 2-phenylethanol <-> H+ + NADH + alpha-Tolualdehyde  (cytosol)
   Genes: NODE_1_1233356_1230774
2. 4-Hydroxyphenylethanol:NAD+ oxidoreductase (rxn02996_c0), EC 1.1.1.1
   NAD + Tyrosol <-> H+ + NADH + 4-Hydroxyphenylacetaldehyde  (cytosol)
   Genes: NODE_1_1233356_1230774

salicortin biosynthesis
1. Phenylethylalcohol:NAD+ oxidoreductase (rxn01902_c0), EC 1.1.1.1
   NAD + 2-phenylethanol <-> H+ + NADH + alpha-Tolualdehyde  (cytosol)
   Genes: NODE_1_1233356_1230774
2. 4-Hydroxyphenylethanol:NAD+ oxidoreductase (rxn02996_c0), EC 1.1.1.1
   NAD + Tyrosol <-> H+ + NADH + 4-Hydroxyphenylacetaldehyde  (cytosol)
   Genes: NODE_1_1233356_1230774

salicin biosynthesis
1. Phenylethylalcohol:NAD+ oxidoreductase (rxn01902_c0), EC 1.1.1.1
   NAD + 2-phenylethanol <-> H+ + NADH + alpha-Tolualdehyde  (cytosol)
   Genes: NODE_1_1233356_1230774
2. 4-Hydroxyphenylethanol:NAD+ oxidoreductase (rxn02996_c0), EC 1.1.1.1
   NAD + Tyrosol <-> H+ + NADH + 4-Hydroxyphenylacetaldehyde  (cytosol)
   Genes: NODE_1_1233356_1230774

toluene degradation to benzoate
1. Phenylethylalcohol:NAD+ oxidoreductase (rxn01902_c0), EC 1.1.1.1
   NAD + 2-phenylethanol <-> H+ + NADH + alpha-Tolualdehyde  (cytosol)
   Genes: NODE_1_1233356_1230774
2. 4-Hydroxyphenylethanol:NAD+ oxidoreductase (rxn02996_c0), EC 1.1.1.1
   NAD + Tyrosol <-> H+ + NADH + 4-Hydroxyphenylacetaldehyde  (cytosol)
   Genes: NODE_1_1233356_1230774

glucose degradation (oxidative)
1. ATP:2-dehydro-D-gluconate 6-phosphate (rxn01921_c0), EC 2.7.1.13
   ATP + 2-Dehydro-D-gluconate -> ADP + 6-Phospho-2-dehydro-D-gluconate  (cytosol)
   Genes: NODE_1_1835635_1834679

4-hydroxyphenylacetate degradation
1. 4-hydroxyphenylacetate,NADH:oxygen oxidoreductase (3-hydroxylating) (rxn01945_c0), EC 1.14.14.9, 1.14.13.3
   H+ + O2 + NADH + 4-Hydroxyphenylacetate -> H2O + NAD + Homoprotocatechuate  (cytosol)
   Genes: NODE_1_1338962_1337520
2. 3-Hydroxyphenylacetate,NADH:oxygen oxidoreductase (3-hydroxylating) (rxn02363_c0), EC 1.14.14.9, 1.14.13.3
   H+ + O2 + NADH + 3-Hydroxyphenylacetate -> H2O + NAD + Homoprotocatechuate  (cytosol)
   Genes: NODE_1_1338962_1337520

phenylmercury acetate degradation
1. Hg:NADP+ oxidoreductase (rxn02021_c0), EC 1.16.1.1
   H+ + NADPH + Hg2+ -> NADP + Hg  (cytosol)
   Genes: NODE_2_58036_56651

pyruvate fermentation to propanoate II (acrylate pathway)
1. Lactoyl-CoA hydro-lyase (rxn02123_c0), EC 4.2.1.54
   Lactoyl-CoA -> H2O + Acrylyl-CoA  (cytosol)
   Genes: NODE_1_479512_480687 and NODE_1_480729_481853
2. acryloyl-CoA reductase (rxn90029_c0), EC 1.3.1.95
   NADH + Acrylyl-CoA -> NAD + Propionyl-CoA  (cytosol)
   Genes: (NODE_1_1839357_1838275 or NODE_1_491018_492007 or NODE_1_163812_164780) and (NODE_1_1840186_1839389 or NODE_1_490214_491002) and (NODE_1_1841396_1840275 or NODE_1_489042_490163 or NODE_1_161607_162743)

D-galactonate degradation
1. D-Galactonate hydro-lyase (rxn02173_c0), EC 4.2.1.140, 4.2.1.6
   D-Galactonate -> H2O + 2-Dehydro-3-deoxy-D-galactonate  (cytosol)
   Genes: NODE_1_2269763_2271433 or NODE_1_2175182_2173518 or NODE_1_2232440_2234140
2. ATP:2-dehydro-3-deoxy-galactonokinase (rxn02429_c0), EC 2.7.1.178, 2.7.1.58
   ATP + 2-Dehydro-3-deoxy-D-galactonate -> H+ + ADP + 2-Dehydro-3-deoxy-D-galactonate 6-phosphate  (cytosol)
   Genes: NODE_1_1835635_1834679

nicotinate degradation III
1. (2R,3S)-2,3-dimethylmalate hydro-lyase (dimethylmaleate-forming) (rxn02202_c0), EC 4.2.1.85
   2,3-Dimethylmalate <-> H2O + Dimethylmaleic acid  (cytosol)
   Genes: NODE_1_2120036_2118780 and NODE_1_2118763_2118284

biotin biosynthesis from 8-amino-7-oxononanoate II
1. 7,8-Diaminononanoate:carbon-dioxide cyclo-ligase (rxn02277_c0), EC 6.3.3.3
   CO2 + ATP + 7-8-Diaminononanoate -> Phosphate + 3 H+ + ADP + Dethiobiotin  (cytosol)
   Genes: NODE_1_1310896_1310315
2. Dethiobiotin:sulfur sulfurtransferase (rxn05927_c0), EC 2.8.1.6
   2 S-Adenosyl-L-methionine + Dethiobiotin + 2 Reducedferredoxin + S -> 2 L-Methionine + BIOT + 2 5'-Deoxyadenosine + 2 Oxidizedferredoxin  (cytosol)
   Genes: NODE_1_1311860_1310907

biotin biosynthesis from 8-amino-7-oxononanoate III
1. 7,8-Diaminononanoate:carbon-dioxide cyclo-ligase (rxn02277_c0), EC 6.3.3.3
   CO2 + ATP + 7-8-Diaminononanoate -> Phosphate + 3 H+ + ADP + Dethiobiotin  (cytosol)
   Genes: NODE_1_1310896_1310315
2. Dethiobiotin:sulfur sulfurtransferase (rxn05927_c0), EC 2.8.1.6
   2 S-Adenosyl-L-methionine + Dethiobiotin + 2 Reducedferredoxin + S -> 2 L-Methionine + BIOT + 2 5'-Deoxyadenosine + 2 Oxidizedferredoxin  (cytosol)
   Genes: NODE_1_1311860_1310907

thiamine diphosphate biosynthesis II (Bacillus)
1. 2-methyl-4-amino-5-hydroxymethylpyrimidine-diphosphate:4-methyl-5-(2-phosphoethyl)-thiazole 2-methyl-4-aminopyridine-5-methenyltransferase (rxn02305_c0), EC 2.5.1.3
   4-Methyl-5--2-phosphoethyl-thiazole + 4-Amino-2-methyl-5-diphosphomethylpyrimidine -> PPi + Thiamine phosphate  (cytosol)
   Genes: NODE_1_1200583_1199999 or NODE_1_1943574_1944155
2. thiamine-phosphate diphosphorylase (rxn23042_c0), EC 2.5.1.3
   H+ + 4-Amino-2-methyl-5-diphosphomethylpyrimidine + 2-(2-Carboxy-4-methylthiazol-5-yl)ethyl phosphate -> PPi + CO2 + Thiamine phosphate  (cytosol)
   Genes: NODE_1_1200583_1199999 or NODE_1_1943574_1944155

thiamine diphosphate biosynthesis I (E. coli)
1. 2-methyl-4-amino-5-hydroxymethylpyrimidine-diphosphate:4-methyl-5-(2-phosphoethyl)-thiazole 2-methyl-4-aminopyridine-5-methenyltransferase (rxn02305_c0), EC 2.5.1.3
   4-Methyl-5--2-phosphoethyl-thiazole + 4-Amino-2-methyl-5-diphosphomethylpyrimidine -> PPi + Thiamine phosphate  (cytosol)
   Genes: NODE_1_1200583_1199999 or NODE_1_1943574_1944155
2. thiamine-phosphate diphosphorylase (rxn23042_c0), EC 2.5.1.3
   H+ + 4-Amino-2-methyl-5-diphosphomethylpyrimidine + 2-(2-Carboxy-4-methylthiazol-5-yl)ethyl phosphate -> PPi + CO2 + Thiamine phosphate  (cytosol)
   Genes: NODE_1_1200583_1199999 or NODE_1_1943574_1944155

fructose degradation
1. ATP:D-tagatose-6-phosphate 1-phosphotransferase (rxn02314_c0), EC 2.7.1.11
   ATP + D-Tagatose 6-phosphate -> H+ + ADP + D-Tagatose 1,6-biphosphate  (cytosol)
   Genes: NODE_1_1568970_1567885

coenzyme A biosynthesis II (eukaryotic)
1. N-[(R)-4'-Phosphopantothenoyl]-L-cysteine carboxy-lyase (rxn02341_c0), EC 4.1.1.36
   H+ + (R)-4'-Phosphopantothenoyl-L-cysteine -> CO2 + Phosphopantetheine  (cytosol)
   Genes: NODE_1_69799_70974

L-carnitine biosynthesis
1. 4-Trimethylammoniobutanal:NAD+ 1-oxidoreductase (rxn02350_c0), EC 1.2.1.3, 1.1.1.70
   H2O + NAD + 4-Trimethylammoniobutanal <-> 2 H+ + NADH + gamma-butyrobetaine  (cytosol)
   Genes: NODE_1_1233389_1230780

4-nitrotoluene degradation I
1. 3,4-Dihydroxyphenylacetaldehyde:NAD+ oxidoreductase (rxn02364_c0), EC 1.2.1.3, 1.1.1.70
   H2O + NAD + Protocatechuatealdehyde <-> 2 H+ + NADH + Homoprotocatechuate  (cytosol)
   Genes: NODE_1_1233389_1230780

p-cymene degradation to p-cumate
1. 3,4-Dihydroxyphenylacetaldehyde:NAD+ oxidoreductase (rxn02364_c0), EC 1.2.1.3, 1.1.1.70
   H2O + NAD + Protocatechuatealdehyde <-> 2 H+ + NADH + Homoprotocatechuate  (cytosol)
   Genes: NODE_1_1233389_1230780

(-)-dehydrodiconiferyl alcohol degradation
1. 3,4-Dihydroxyphenylacetaldehyde:NAD+ oxidoreductase (rxn02364_c0), EC 1.2.1.3, 1.1.1.70
   H2O + NAD + Protocatechuatealdehyde <-> 2 H+ + NADH + Homoprotocatechuate  (cytosol)
   Genes: NODE_1_1233389_1230780

L-proline degradation I
1. L-glutamate 5-semialdehyde dehydratase (spontaneous) (rxn02374_c0)
   L-Glutamate5-semialdehyde -> H2O + H+ + 1-Pyrroline-5-carboxylate  (cytosol)
2. proline oxidase (rxn13741_c0), EC 1.5.1.2
   L-Proline + Ubiquinone-8 -> H+ + 1-Pyrroline-5-carboxylate + Ubiquinol-8  (cytosol)
   Genes: NODE_1_2220384_2221181